Lactobacillus plantarum strain NCU116 (Tjmoutinho/Lactobacillus): Nicotinate and nicotinamide metabolism
Organism: Lactiplantibacillus plantarum
8 reactions and 9 genes.
The model file names no subsystems; reactions are grouped by the subsystem or pathway that their identifiers have in BiGG, VMH, KEGG or MetaCyc, so a group may be only a fragment of its pathway.

1. Nicotinamide amidohydrolase, EC 3.5.1.19, 3.5.1.4
   H2O + Nicotinamide → NH3 + Niacin  (cytosol)
   Genes: 1590_._269_._peg_._2028

2. Nicotinate D-ribonucleotide:diphosphate phosphoribosyltransferase, EC 2.4.2.11
   PPi + Nicotinate ribonucleotide ⇌ PRPP + Niacin  (cytosol)
   Genes: 1590_._269_._peg_._1890 or 1590_._269_._peg_._639

3. Nicotinate-nucleotide:pyrophosphate phosphoribosyltransferase (carboxylating), EC 2.4.2.19
   H+ + PRPP + Quinolinate → CO2 + PPi + Nicotinate ribonucleotide  (cytosol)
   Genes: 1590_._269_._peg_._204

4. ATP:nicotinamide-nucleotide adenylyltransferase, EC 2.7.7.1, 2.7.7.18
   ATP + Nicotinate ribonucleotide ⇌ PPi + Deamido-NAD  (cytosol)
   Genes: 1590_._269_._peg_._3003 or 1590_._269_._peg_._3003

5. deamido-NAD+:ammonia ligase (AMP-forming), EC 6.3.1.5, 6.3.5.1
   ATP + NH3 + Deamido-NAD → NAD + PPi + AMP + 2 H+  (cytosol)
   Genes: 1590_._269_._peg_._638

6. ATP:N-ribosylnicotinamide 5'-phosphotransferase, EC 2.7.1.22
   ATP + N-Ribosylnicotinamide ⇌ ADP + H+ + Nicotinamide ribonucleotide  (cytosol)
   Genes: 1590_._269_._peg_._2571 or 1590_._269_._peg_._447

7. ATP:nicotinamide-nucleotide adenylyltransferase, EC 2.7.7.1, 2.7.7.18
   ATP + Nicotinamide ribonucleotide ⇌ NAD + PPi  (cytosol)
   Genes: 1590_._269_._peg_._3003

8. ATP:NAD+ 2'-phosphotransferase, EC 2.7.1.23
   ATP + NAD ⇌ NADP + ADP + H+  (cytosol)
   Genes: 1590_._269_._peg_._2345

Genes: 1590_._269_._peg_._204, 1590_._269_._peg_._2028, 1590_._269_._peg_._3003, 1590_._269_._peg_._1890, 1590_._269_._peg_._639, 1590_._269_._peg_._2571, 1590_._269_._peg_._447, 1590_._269_._peg_._2345, 1590_._269_._peg_._638